One subsystem of Path2Models BMID000000142427, a genome-scale metabolic model of Azotobacter vinelandii CA: 3 reactions and 3 genes.
The model assigns no subsystems; reactions are grouped by the KEGG pathway of their KEGG reaction, so a group may be only a fragment of its pathway. Arrows are two-way because the pipeline did not curate directions.

- H2O + lactosyl-N-acylsphingosine <=> D-galactosyl-N-acylsphingosine + D-galactopyranose in the intracellular. Digalactosylceramide galactohydrolase (EC 3.2.1.22), encoded by AvCA_51410 or AvCA_51420.
- H(+) + UDP + beta-D-glucosyl-(1<->1)-ceramide <=> N-acylsphingosine + UDP-D-glucose(2-) in the intracellular. UDP-glucose:N-acylsphingosine D-glucosyltransferase (EC 2.4.1.80), encoded by AvCA_20650.
- H2O + beta-D-glucosyl-(1<->1)-ceramide <=> N-acylsphingosine + D-glucopyranose in the intracellular. D-Glucosyl-N-acylsphingosine glucohydrolase (EC 3.2.1.45, 3.2.1.62), encoded by AvCA_20650.

Subsystem: Sphingolipid metabolism